One subsystem of Ralstonia solanacearum GMI1000 SEED model (ModelSEED/ProjectNotebooks), a genome-scale metabolic model of Ralstonia pseudosolanacearum GMI1000: 9 reactions and 12 genes.

1. 1D-myo-Inositol 3-phosphate phosphahydrolase, EC 3.1.3.25
   H2O + Inositol 3-phosphate -> Phosphate + H+ + L-Inositol  (cytosol)
   Genes: peg.1160

2. myo-Inositol:NAD+ 2-oxidoreductase, EC 1.1.1.18
   NAD + L-Inositol <-> NADH + H+ + 2-Inosose  (cytosol)
   Genes: peg.1248

3. 2,4,6/3,5-Pentahydroxycyclohexanone hydro-lyase, EC 4.2.1.44
   2-Inosose -> H2O + DKDI  (cytosol)
   Genes: (peg.1238) or (peg.1247)

4. rxn12147, EC 3.7.1.-, 3.7.1.22
   H2O + DKDI -> H+ + 5-Deoxy glucuronic acid  (cytosol)
   Genes: peg.1239

5. rxn12146, EC 5.3.1.-
   5-Deoxy glucuronic acid <-> DKH  (cytosol)
   Genes: peg.1237

6. ATP:5-dehydro-2-deoxy-D-gluconate 6-phosphotransferase, EC 2.7.1.92
   ATP + DKH <-> ADP + DKHP  (cytosol)
   Genes: peg.1237 and peg.1240

7. 3-Oxopropanoate:NAD+ oxidoreductase (decarboxylating,, EC 1.2.1.18
   NAD + CoA + 3-Oxopropanoate <-> NADH + CO2 + Acetyl-CoA  (cytosol)
   Genes: (peg.2536) or (peg.4090) or (peg.4495)

8. myo-Inositol 4-phosphate phosphahydrolase, EC 3.1.3.25
   H2O + Inositol 4-phosphate -> Phosphate + H+ + L-Inositol  (cytosol)
   Genes: peg.1160

9. D-Glyceraldehyde-3-phosphate ketol-isomerase, EC 5.3.1.1
   Glyceraldehyde3-phosphate <-> Glycerone-phosphate  (cytosol)
   Genes: (peg.1244) or (peg.2064)

Subsystem: Inositol catabolism